Tryptophan metabolism in Malacoplasma penetrans HF-2
Subsystem of KBase model GCF_000011225.1, a genome-scale metabolic model of Malacoplasma penetrans HF-2. It holds 3 reactions.
The model file names no subsystems; reactions are grouped by the subsystem or pathway that their identifiers have in BiGG, VMH, KEGG or MetaCyc, so a group may be only a fragment of its pathway.

1. L-Kynurenine hydrolase (rxn00728_c0), EC 3.7.1.3
   L-Alanine + H+ + Anthranilate → H2O + L-Kynurenine  (cytosol)

2. N-Formyl-L-kynurenine amidohydrolase (rxn01437_c0), EC 3.5.1.9
   Formate + H+ + L-Kynurenine → H2O + N-Formylkynurenine  (cytosol)

3. L-tryptophan:oxygen 2,3-oxidoreductase (decyclizing) (rxn00478_c0), EC 1.13.11.11, 1.13.11.52
   N-Formylkynurenine → O2 + L-Tryptophan  (cytosol)